# Flagellar assembly - Pseudomonas putida H8234
KEGG pathway pput02040
Organism: Pseudomonas putida H8234 (Prokaryotes > Bacteria > other Gammaproteobacteria > Pseudomonas)
The steps and any description are KEGG's general ones. This genome's genes are matched to them by orthology.
Class: Cellular Processes > Cell motility

Genes
* L483_24130: flagellar hook-basal body protein FliE [K02408]
* L483_24125: flagellar M-ring protein FliF [K02409]
* fliG (L483_24120): flagellar motor switch protein FliG [K02410]
* L483_24115: flagellar assembly protein FliH [K02411]
* fliI (L483_24110): ATP synthase [K02412; EC 7.4.2.8]
* L483_24105: flagellar biosynthesis chaperone [K02413]
* L483_24085: flagellar hook-length control protein [K02414]
* L483_24080: flagellar basal body protein FliL [K02415]
* L483_31215: flagellar basal body protein FliL [K02415]
* L483_24075: flagellar motor switch protein FliM [K02416]
* fliN (L483_24070): flagellar motor switch protein FliN [K02417]
* L483_24065: flagellar assembly protein FliO [K02418]
* L483_24060: flagellar biosynthesis protein FliP [K02419]
* L483_24055: flagellar biosynthesis protein FliQ [K02420]
* L483_24050: flagellar biosynthesis protein FliR [K02421]
* flhA (L483_24040): flagellar biosynthesis protein FlhA [K02400]
* L483_24045: flagellar biosynthesis protein FlhB [K02401]
* L483_24315: flagellar basal body P-ring biosynthesis protein FlgA [K02386]
* flgB (L483_15770): flagellar basal body rod protein FlgB [K02387]
* flgB (L483_24300): flagellar basal body rod protein FlgB [K02387]
* flgC (L483_24295): flagellar basal body rod protein FlgC [K02388]
* L483_24290: flagellar basal body rod modification protein FlgD [K02389]
* L483_24285: flagellar hook protein FlgE [K02390]
* L483_24275: flagellar basal body rod protein FlgF [K02391]
* flgG (L483_24270): flagellar basal body rod protein FlgG [K02392]
* flgH (L483_24265): flagellar basal body L-ring protein [K02393]
* L483_24260: flagellar P-ring protein FlgI [K02394]
* L483_24255: flagellar rod assembly protein FlgJ [K02395]
* flgK (L483_24250): flagellar hook-associated protein FlgK [K02396]
* flgL (L483_24245): flagellar hook-associated protein FlgL [K02397]
* L483_26025: membrane protein [K21218]
* L483_24235: branched-chain alpha-keto acid dehydrogenase subunit E2 [K02406]
* L483_24225: flagellar cap protein FliD [K02407]
* L483_24220: flagellar biosynthesis protein FliS [K02422]
* L483_24215: flagellar assembly protein FliT [K02423]
* motC (L483_24000): flagellar motor protein [K02556]
* L483_29675: flagellar motor protein MotA [K02556]
* L483_23995: flagellar motor protein MotD [K02557]
* L483_29670: flagellar motor protein MotB [K02557]
* L483_24320: anti-sigma-28 factor FlgM [K02398]
* L483_24325: FlgN [K02399]
* L483_00870: cystine transporter subunit [K02424]
* L483_30920: ABC transporter substrate-binding protein [K02424]
* L483_01975: RNA polymerase sigma factor RpoD [K03086]
* L483_24210: ATPase AAA [K10941]
* L483_04635: RNA polymerase factor sigma-54 [K03092]
* L483_24135: Fis family transcriptional regulator [K10943]
* L483_24025: RNA polymerase sigma 70 [K02405]
